MetaCyc:methylerythritol phosphate pathway I in Arabidopsis thaliana
Subsystem of Model Exported from COBRA Toolbox (emilpaulitz/PCM), a genome-scale metabolic model of Arabidopsis thaliana. It holds 6 reactions and 33 genes.

1. isopentenyl-diphosphate Delta3-Delta2-isomerase, EC 5.3.3.2
   [PR0101] Isopentenyl_diphosphate ⇌ Dimethylallyl_diphosphate  (chloroplast)
   Genes: CFC21_002684 or CFC21_007423 or CFC21_012335 or lcl_CM022211.1_prot_KAF6984720.1_3289 or lcl_CM022212.1_prot_KAF6990191.1_3393 or lcl_CM022213.1_prot_KAF6995914.1_3395 or lcl_CM022214.1_prot_KAF7000609.1_2534 or lcl_CM022215.1_prot_KAF7008124.1_2889 or lcl_CM022215.1_prot_KAF7008125.1_2890 or lcl_CM022216.1_prot_KAF7015384.1_2674

2. 1-deoxy-D-xylulose-5-phosphate_isomeroreductase, EC 1.1.1.267
   NADP+ + 2-C-Methyl-D-erythritol_4-phosphate ⇌ NADPH + H+, proton + 1-Deoxy-D-xylulose_5-phosphate  (chloroplast)
   Genes: CFC21_033221 or lcl_CM022217.1_prot_KAF7020102.1_28 or lcl_CM022218.1_prot_KAF7026618.1_4

3. 1-deoxy-D-xylulose-5-phosphate_synthase, EC 2.2.1.7
   Pyruvate + H+, proton + Glyceraldehyde 3-phosphate → CO2, carbon dioxide + 1-Deoxy-D-xylulose_5-phosphate  (chloroplast)
   Genes: CFC21_003933 or CFC21_012291 or CFC21_013658 or CFC21_020161 or CFC21_020162 or CFC21_026888 or CFC21_032932 or lcl_CM022211.1_prot_3253 or lcl_CM022212.1_prot_KAF6990159.1_3361 or lcl_CM022213.1_prot_KAF6995863.1_3344 or lcl_CM022227.1_prot_KAF7084832.1_3195

4. 2-C-methyl-D-erythritol 4-phosphate cytidylyltransferase, EC 2.7.7.60
   Cytidine triphosphate + H+, proton + 2-C-Methyl-D-erythritol_4-phosphate ⇌ Diphosphate, Pyrophosphate + 4-Cytidine_5-diphospho-2-C-methyl-D-erythritol  (chloroplast)
   Genes: CFC21_037345 or CFC21_043294 or CFC21_049185

5. CDP-ME_kinase, EC 2.7.1.148
   Adenosine 5-triphosphate + 4-Cytidine_5-diphospho-2-C-methyl-D-erythritol → Adenosine 5-diphosphate + H+, proton + 2-Phospho-4-cytidine_5-diphospho-2-C-methyl-D-erythritol  (chloroplast)
   Genes: CFC21_036601 or CFC21_042553 or CFC21_048419

6. 2-Phospho-4-(cytidine 5'-diphospho)-2-C-methyl-D-erythritol CMP-lyase (cyclizing), EC 4.6.1.12
   2-Phospho-4-cytidine_5-diphospho-2-C-methyl-D-erythritol → Cytidine 5-monophosphate + 2-C-Methyl-D-erythritol 2 4-cyclodiphosphate  (chloroplast)
   Genes: CFC21_083998 or CFC21_093200 or lcl_CM022226.1_prot_KAF7079817.1_3221

Genes: CFC21_002684, CFC21_007423, CFC21_012335, lcl_CM022211.1_prot_KAF6984720.1_3289, lcl_CM022212.1_prot_KAF6990191.1_3393, lcl_CM022213.1_prot_KAF6995914.1_3395, lcl_CM022214.1_prot_KAF7000609.1_2534, lcl_CM022215.1_prot_KAF7008124.1_2889, lcl_CM022215.1_prot_KAF7008125.1_2890, lcl_CM022216.1_prot_KAF7015384.1_2674, CFC21_083998, CFC21_093200, lcl_CM022226.1_prot_KAF7079817.1_3221, CFC21_003933, CFC21_012291, CFC21_013658, CFC21_020161, CFC21_020162, CFC21_026888, CFC21_032932, lcl_CM022211.1_prot_3253, lcl_CM022212.1_prot_KAF6990159.1_3361, lcl_CM022213.1_prot_KAF6995863.1_3344, lcl_CM022227.1_prot_KAF7084832.1_3195, CFC21_033221, lcl_CM022217.1_prot_KAF7020102.1_28, lcl_CM022218.1_prot_KAF7026618.1_4, CFC21_037345, CFC21_043294, CFC21_049185, CFC21_036601, CFC21_042553, CFC21_048419